Path2Models BMID000000141678: Aminobenzoate degradation
Organism: Rhodopseudomonas palustris (strain DX-1)
23 reactions and 64 genes.
The model assigns no subsystems; reactions are grouped by the KEGG pathway of their KEGG reaction, so a group may be only a fragment of its pathway. Arrows are two-way because the pipeline did not curate directions.

- H2O + crotonoyl-CoA(4-) <=> (S)-3-hydroxybutanoyl-CoA(4-) in the intracellular. (S)-3-Hydroxybutanoyl-CoA hydro-lyase (EC 4.2.1.-, 4.2.1.116, 4.2.1.17, 4.2.1.55), encoded by Rpdx1_0220 or Rpdx1_0979 or Rpdx1_1929 or Rpdx1_3713 or Rpdx1_4136 or Rpdx1_4210 or MetaCyc_GHQR_142_MONOMER or MetaCyc_GHQR_144_MONOMER or MetaCyc_GHQR_224_MONOMER or MetaCyc_GHQR_259_MONOMER or MetaCyc_GHQR_1138_MONOMER or MetaCyc_GHQR_1563_MONOMER or MetaCyc_GHQR_1945_MONOMER or MetaCyc_GHQR_1952_MONOMER or MetaCyc_GHQR_1955_MONOMER or MetaCyc_GHQR_2161_MONOMER or MetaCyc_GHQR_2734_MONOMER or MetaCyc_GHQR_2772_MONOMER or MetaCyc_GHQR_3424_MONOMER or MetaCyc_GHQR_3758_MONOMER or MetaCyc_GHQR_3791_MONOMER or MetaCyc_GHQR_3811_MONOMER or MetaCyc_GHQR_3815_MONOMER or MetaCyc_GHQR_3818_MONOMER or MetaCyc_GHQR_3856_MONOMER or MetaCyc_GHQR_3863_MONOMER or MetaCyc_GHQR_4184_MONOMER or MetaCyc_GHQR_4259_MONOMER or MetaCyc_GHQR_4587_MONOMER or MetaCyc_GHQR_4605_MONOMER. KEGG R03026.
- H(+) + (1E)-4-oxobut-1-ene-1,2,4-tricarboxylate <=> 2-oxo-2H-pyran-4,6-dicarboxylate + H2O in the intracellular. 2-pyrone-4,6-dicarboxylate lactonohydrolase (EC 3.1.1.57), encoded by Rpdx1_4875 or MetaCyc_GHQR_4935_MONOMER. KEGG R04277.
- H(+) + 2-oxo-2H-pyran-4,6-dicarboxylate + methanol <=> 3-O-methylgallate + dioxygen in the intracellular. 3-O-Methylgallate:oxygen 4,5-oxidoreductase (decyclizing) (EC 1.13.11.-, 1.13.11.8), encoded by Rpdx1_1168 or Rpdx1_1169 or Rpdx1_4876 or Rpdx1_4877. KEGG R04280.
- H(+) + 4-carboxy-2-hydroxy-6-methoxy-6-oxohexa-2,4-dienoate <=> 3-O-methylgallate + dioxygen in the intracellular. 3-O-methylgallate:oxygen 3,4-oxidoreductase (decyclizing) (EC 1.13.11.-, 1.13.11.8), encoded by Rpdx1_1168 or Rpdx1_1169 or Rpdx1_4876 or Rpdx1_4877. KEGG R09272.
- H(+) + 4-Carboxy-2-hydroxymuconate semialdehyde <=> 3,4-dihydroxybenzoate + dioxygen in the intracellular. Protocatechuate:oxygen 4,5-oxidoreductase (decyclizing) (EC 1.13.11.8), encoded by Rpdx1_1168 or Rpdx1_1169 or Rpdx1_4876 or Rpdx1_4877 or MetaCyc_GHQR_4936_MONOMER. KEGG R01632.
- H2O + 3,4-dihydroxybenzoate + formaldehyde + NAD(+) <=> H(+) + NADH(2-) + dioxygen + vanillate in the intracellular. vanillate:oxygen oxidoreductase (demethylating) (EC 1.14.13.82), encoded by Rpdx1_1728 or Rpdx1_1730. KEGG R05274.
- 3 H(+) + NADH(2-) + anthranilate + dioxygen <=> CO(2) + NH4(+) + catechol + NAD(+) in the intracellular. Anthranilate,NADH:oxygen oxidoreductase (1,2-hydroxylating, deaminating, decarboxylating) (EC 1.14.12.1), encoded by Rpdx1_0606 or Rpdx1_0609. KEGG R00823.
- 3 H(+) + anthranilate + dioxygen + NADPH <=> CO(2) + NH4(+) + catechol + NADP(+) in the intracellular. Anthranilate,NADPH:oxygen oxidoreductase (1,2-hydroxylating, deaminating, decarboxylating) (EC 1.14.12.1), encoded by Rpdx1_0606 or Rpdx1_0609. KEGG R00825.
- H(+) + phenylglyoxylate <=> CO(2) + benzaldehyde in the intracellular. benzoylformate carboxy-lyase (benzaldehyde-forming) (EC 4.1.1.7), encoded by Rpdx1_3914. KEGG R01764.
- H(+) + 4-hydroxyphenylglyoxylate <=> CO(2) + 4-hydroxybenzaldehyde in the intracellular. 4-Hydroxybenzoylformate carboxy-lyase (EC 4.1.1.7), encoded by Rpdx1_3914. KEGG R02672.
- H2O + NADP(+) + 4-hydroxybenzaldehyde <=> 2 H(+) + 4-hydroxybenzoate + NADPH in the intracellular. 4-Hydroxybenzaldehyde:NADP+ oxidoreductase (EC 1.2.1.-, 1.2.1.64, 1.2.1.7), no gene assigned. KEGG R01294.
- diphosphate(3-) + AMP + 4-hydroxybenzoyl-CoA(4-) <=> CoA + 4-hydroxybenzoate + ATP in the intracellular. 4-Hydroxybenzoate:CoA ligase (AMP-forming) (EC 6.2.1.27), encoded by Rpdx1_4117 or Rpdx1_3744 or MetaCyc_GHQR_4165_MONOMER. KEGG R01300.
- H(+) + 2-oxo-2H-pyran-4,6-dicarboxylate + NADPH <=> 4-carboxy-2-hydroxymuconate semialdehyde hemiacetal + NADP(+) in the intracellular. 4-carboxy-2-hydroxymuconate semialdehyde hemiacetal:NADP+ 2-oxidoreductase (EC 1.1.1.312, 1.2.1.45), encoded by MetaCyc_GHQR_4938_MONOMER. KEGG R04279.
- 4-carboxy-2-hydroxymuconate semialdehyde hemiacetal <=> 4-Carboxy-2-hydroxymuconate semialdehyde in the intracellular. 2-Hydroxy-2-hydropyrone-4,6-dicarboxylate lyase (decyclizing) (EC 5.5.1.1), no gene assigned. KEGG R04489.
- H2O + benzamide <=> NH4(+) + benzoate in the intracellular. Acylamide aminohydrolase (EC 3.5.1.13, 3.5.1.4, 3.5.5.1), encoded by Rpdx1_1150 or Rpdx1_1720 or Rpdx1_2467 or Rpdx1_3794 or Rpdx1_3824. KEGG R05590.
- diphosphate(3-) + AMP + benzoyl-CoA <=> CoA + benzoate + ATP in the intracellular. benzoate:CoA ligase (AMP-forming) (EC 6.2.1.25), encoded by Rpdx1_4117 or Rpdx1_4125 or MetaCyc_GHQR_4165_MONOMER or MetaCyc_GHQR_4173_MONOMER. KEGG R01422.
- H2O + Benzoyl phosphate <=> 2 H(+) + benzoate + phosphate in the intracellular. Benzoyl phosphate phosphohydrolase (EC 3.6.1.7), encoded by Rpdx1_2254. KEGG R01421.
- 2 H(+) + (1E)-4-oxobut-1-ene-1,2,4-tricarboxylate <=> dioxygen + gallate in the intracellular. Gallate:oxygen 4,5-oxidoreductase (decyclizing) (EC 1.13.11.57, 1.13.11.8), encoded by Rpdx1_1168 or Rpdx1_1169 or Rpdx1_4876 or Rpdx1_4877. KEGG R03550, R09565.
- H(+) + cob(I)alamin + vanillate <=> 3,4-dihydroxybenzoate + Methylcobalamin in the intracellular. R07668 (EC 2.1.1.-), encoded by Rpdx1_1728 or Rpdx1_1730. KEGG R07668.
- 3,4-dihydroxybenzoate + 5-methyltetrahydrofolate(2-) <=> (6S)-5,6,7,8-tetrahydrofolate + vanillate in the intracellular. RXN-2.c (EC 2.1.1.-), encoded by Rpdx1_1728 or Rpdx1_1730. KEGG R10136.
- 2 H(+) + reduced ferredoxin + 4-hydroxybenzoyl-CoA(4-) <=> oxidized ferredoxin + H2O + benzoyl-CoA in the intracellular. benzoyl-CoA:acceptor oxidoreductase (EC 1.3.7.9), encoded by Rpdx1_4114 or Rpdx1_4115 or Rpdx1_4116 or MetaCyc_GHQR_4162_MONOMER or MetaCyc_GHQR_4163_MONOMER or MetaCyc_GHQR_4164_MONOMER. KEGG R05316.
- H2O + 4-nitrophenyl phosphate <=> H(+) + 4-nitrophenolate + phosphate in the intracellular. 4-Nitrophenyl phosphate phosphohydrolase (EC 3.1.3.1, 3.1.3.2, 3.1.3.41), encoded by Rpdx1_0228 or Rpdx1_4718. KEGG R03024.
- H2O + benzonitrile <=> benzamide in the intracellular. benzamide hydro-lyase (EC 4.2.1.84), encoded by Rpdx1_2698 or Rpdx1_2699. KEGG R05596.

Genes: Rpdx1_0220, Rpdx1_0979, Rpdx1_1929, Rpdx1_3713, Rpdx1_4136, Rpdx1_4210, MetaCyc_GHQR_142_MONOMER, MetaCyc_GHQR_144_MONOMER, MetaCyc_GHQR_224_MONOMER, MetaCyc_GHQR_259_MONOMER, MetaCyc_GHQR_1138_MONOMER, MetaCyc_GHQR_1563_MONOMER, MetaCyc_GHQR_1945_MONOMER, MetaCyc_GHQR_1952_MONOMER, MetaCyc_GHQR_1955_MONOMER, MetaCyc_GHQR_2161_MONOMER, MetaCyc_GHQR_2734_MONOMER, MetaCyc_GHQR_2772_MONOMER, MetaCyc_GHQR_3424_MONOMER, MetaCyc_GHQR_3758_MONOMER, MetaCyc_GHQR_3791_MONOMER, MetaCyc_GHQR_3811_MONOMER, MetaCyc_GHQR_3815_MONOMER, MetaCyc_GHQR_3818_MONOMER, MetaCyc_GHQR_3856_MONOMER, MetaCyc_GHQR_3863_MONOMER, MetaCyc_GHQR_4184_MONOMER, MetaCyc_GHQR_4259_MONOMER, MetaCyc_GHQR_4587_MONOMER, MetaCyc_GHQR_4605_MONOMER, Rpdx1_1168, Rpdx1_1169, Rpdx1_4876, Rpdx1_4877, MetaCyc_GHQR_4936_MONOMER, Rpdx1_4875, MetaCyc_GHQR_4935_MONOMER, Rpdx1_4117, Rpdx1_4125, MetaCyc_GHQR_4165_MONOMER, MetaCyc_GHQR_4173_MONOMER, Rpdx1_3744, Rpdx1_4114, Rpdx1_4115, Rpdx1_4116, MetaCyc_GHQR_4162_MONOMER, MetaCyc_GHQR_4163_MONOMER, MetaCyc_GHQR_4164_MONOMER, Rpdx1_0228, Rpdx1_4718, Rpdx1_1728, Rpdx1_1730, Rpdx1_0606, Rpdx1_0609, Rpdx1_2254, Rpdx1_2698, Rpdx1_2699, Rpdx1_1150, Rpdx1_1720, Rpdx1_2467, Rpdx1_3794, Rpdx1_3824, Rpdx1_3914, MetaCyc_GHQR_4938_MONOMER